iJO1366_heterologous (zakandrewking/hindsight): tRNA Charging
Organism: Escherichia coli str. K-12 substr. MG1655
22 reactions and 24 genes.

1. Alanyl-tRNA synthetase, EC 6.1.1.7
   TRNA(Ala) + ATP + L-Alanine → Diphosphate + AMP + L-Alanyl-tRNA(Ala)  (cytosol)
   Genes: alaS

2. Arginyl-tRNA synthetase, EC 6.1.1.19
   ATP + L-Arginine + TRNA(Arg) → Diphosphate + L-Arginyl-tRNA(Arg) + AMP  (cytosol)
   Genes: argS

3. Asparaginyl-tRNA synthetase, EC 6.1.1.22
   TRNA Asn + ATP + L-Asparagine → AMP + L-Asparaginyl-tRNA(Asn) + Diphosphate  (cytosol)
   Genes: asnS

4. Aspartyl-tRNA synthetase, EC 6.1.1.12, 6.1.1.23
   ATP + L-Aspartate + TRNA(Asp) → L-Aspartyl-tRNA(Asp) + Diphosphate + AMP  (cytosol)
   Genes: aspS

5. Cysteinyl-tRNA synthetase, EC 6.1.1.15, 6.1.1.16
   L-Cysteine + ATP + TRNA(Cys) → L-Cysteinyl-tRNA(Cys) + Diphosphate + AMP  (cytosol)
   Genes: cysS

6. Glutaminyl-tRNA synthetase, EC 6.1.1.18
   ATP + TRNA(Gln) + L-Glutamine → L-Glutaminyl-tRNA(Gln) + Diphosphate + AMP  (cytosol)
   Genes: glnS

7. Glycyl-tRNA synthetase, EC 6.1.1.14
   ATP + TRNA(Gly) + Glycine → Glycyl-tRNA(Gly) + Diphosphate + AMP  (cytosol)
   Genes: glyS and glyQ

8. Histidyl-tRNA synthetase, EC 6.1.1.21
   ATP + L-Histidine + TRNA(His) → L-Histidyl-tRNA(His) + Diphosphate + AMP  (cytosol)
   Genes: hisS

9. Isoleucyl-tRNA synthetase, EC 6.1.1.5
   TRNA(Ile) + ATP + L-Isoleucine → L-Isoleucyl-tRNA(Ile) + Diphosphate + AMP  (cytosol)
   Genes: ileS

10. Leucyl-tRNA synthetase, EC 6.1.1.4
   L-Leucine + ATP + TRNA(Leu) → L-Leucyl-tRNA(Leu) + Diphosphate + AMP  (cytosol)
   Genes: leuS

11. Lysyl-tRNA synthetase, EC 6.1.1.6
   TRNA(Lys) + L-Lysine + ATP → Diphosphate + AMP + L-Lysine-tRNA (Lys)  (cytosol)
   Genes: lysU or lysS

12. Methionyl-tRNA synthetase, EC 6.1.1.10
   ATP + L-Methionine + TRNA(Met) → L-Methionyl-tRNA (Met) + Diphosphate + AMP  (cytosol)
   Genes: metG

13. Methionyl-tRNA formyltransferase, EC 2.1.2.9
   L-Methionyl-tRNA (Met) + 10-Formyltetrahydrofolate → H+ + 5,6,7,8-Tetrahydrofolate + N-Formylmethionyl-tRNA  (cytosol)
   Genes: fmt

14. Phenylalanyl-tRNA synthetase, EC 6.1.1.20
   TRNA(Phe) + ATP + L-Phenylalanine → Diphosphate + AMP + L-Phenylalanyl-tRNA(Phe)  (cytosol)
   Genes: pheT and pheS

15. Prolyl-tRNA synthetase, EC 6.1.1.15
   ATP + TRNA(Pro) + L-Proline → Diphosphate + L-Prolyl-tRNA(Pro) + AMP  (cytosol)
   Genes: proS

16. Seryl-tRNA synthetase, EC 6.1.1.11
   ATP + L-Serine + TRNA(Ser) → Diphosphate + L-Seryl-tRNA(Ser) + AMP  (cytosol)
   Genes: serS

17. Seryl-tRNA synthetase (selenocystein), EC 6.1.1.11
   TRNA(SeCys) + ATP + L-Serine → Diphosphate + L-Seryl-tRNA(Sec) + AMP  (cytosol)
   Genes: serS

18. Selenocysteine synthase, EC 2.9.1.1
   L-Seryl-tRNA(Sec) + Selenophosphate → H+ + Phosphate + L-Selenocysteinyl-tRNA(Sec)  (cytosol)
   Genes: selA

19. Threonyl-tRNA synthetase, EC 6.1.1.3
   ATP + L-Threonine + TRNA(Thr) → L-Threonyl-tRNA(Thr) + Diphosphate + AMP  (cytosol)
   Genes: thrS

20. Tryptophanyl-tRNA synthetase, EC 6.1.1.2
   ATP + TRNA(Trp) + L-Tryptophan → Diphosphate + AMP + L-Tryptophanyl-tRNA(Trp)  (cytosol)
   Genes: trpS

21. Tyrosyl-tRNA synthetase, EC 6.1.1.1
   ATP + TRNA(Tyr) + L-Tyrosine → Diphosphate + L-Tyrosyl-tRNA(Tyr) + AMP  (cytosol)
   Genes: tyrS

22. Valyl-tRNA synthetase, EC 6.1.1.9
   ATP + TRNA(Val) + L-Valine → L-Valyl-tRNA(Val) + Diphosphate + AMP  (cytosol)
   Genes: valS

Genes: alaS, argS, asnS, aspS, cysS, fmt, glnS, glyS, glyQ, hisS, ileS, leuS, lysU, lysS, metG, pheT, pheS, proS, selA, serS, thrS, trpS, tyrS, valS